KBase model GCF_001028625.1: Phenylalanine, tyrosine and tryptophan biosynthesis
Organism: Pelagerythrobacter marensis
19 reactions and 17 genes.
The model file names no subsystems; reactions are grouped by the subsystem or pathway that their identifiers have in BiGG, VMH, KEGG or MetaCyc, so a group may be only a fragment of its pathway.

- ATP + Shikimate ⇌ ADP + H+ + 3-phosphoshikimate in the cytosol. ATP:shikimate 3-phosphotransferase (EC 2.7.1.71), encoded by AM2010_RS05035.
- Phosphoenolpyruvate + 3-phosphoshikimate ⇌ Phosphate + 5-O--1-Carboxyvinyl-3-phosphoshikimate in the cytosol. Phosphoenolpyruvate:3-phosphoshikimate 5-O-(1-carboxyvinyl)-transferase (EC 2.5.1.19), encoded by AM2010_RS03185.
- 5-O--1-Carboxyvinyl-3-phosphoshikimate → Phosphate + Chorismate in the cytosol. 5-O-(1-Carboxyvinyl)-3-phosphoshikimate phosphate-lyase (chorismate-forming) (EC 4.2.3.5), encoded by AM2010_RS13505.
- L-Glutamine + Chorismate → Pyruvate + L-Glutamate + H+ + Anthranilate in the cytosol. Chorismate pyruvate-lyase (amino-accepting) (EC 4.1.3.27), encoded by AM2010_RS05795 and AM2010_RS05810.
- Anthranilate + PRPP → PPi + H+ + N-5-phosphoribosyl-anthranilate in the cytosol. N-(5-Phospho-D-ribosyl)anthranilate:pyrophosphate phosphoribosyl-transferase (EC 2.4.2.18), encoded by AM2010_RS05815.
- N-5-phosphoribosyl-anthranilate ⇌ 1-(2-carboxyphenylamino)-1-deoxyribulose 5-phosphate in the cytosol. N-(5-Phospho-beta-D-ribosyl)anthranilate ketol-isomerase (EC 5.3.1.24), encoded by AM2010_RS06090.
- H+ + 1-(2-carboxyphenylamino)-1-deoxyribulose 5-phosphate → H2O + CO2 + Indoleglycerol phosphate in the cytosol. 1-(2-Carboxyphenylamino)-1-deoxy-D-ribulose-5-phosphate carboxy-lyase(cyclizing) (EC 4.1.1.48), encoded by AM2010_RS06465.
- Indoleglycerol phosphate ⇌ Glyceraldehyde3-phosphate + indol in the cytosol. (1S,2R)-1-C-(indol-3-yl)glycerol 3-phosphate D-glyceraldehyde-3-phosphate-lyase (EC 4.1.2.8, 4.2.1.20), encoded by AM2010_RS06105 and AM2010_RS06100.
- L-Serine + indol → H2O + L-Tryptophan in the cytosol. L-serine hydro-lyase (adding indole; L-tryptophan-forming) (EC 4.2.1.122, 4.2.1.20), encoded by AM2010_RS06105 and AM2010_RS06100.
- NH3 + Chorismate → H2O + Pyruvate + H+ + Anthranilate in the cytosol. chorismate pyruvate-lyase (amino-accepting; anthranilate-forming) (EC 4.1.3.27), encoded by AM2010_RS05795 and AM2010_RS05810.
- Chorismate → Prephenate in the cytosol. Chorismate pyruvatemutase (EC 5.4.99.5), no gene assigned.
- NAD + Prephenate → NADH + CO2 + p-hydroxyphenylpyruvate in the cytosol. Prephenate:NAD+ oxidoreductase(decarboxylating) (EC 1.3.1.12), encoded by AM2010_RS13065.
- NADP + Prephenate → NADPH + CO2 + p-hydroxyphenylpyruvate in the cytosol. Prephenate:NADP+ oxidoreductase(decarboxylating) (EC 1.3.1.13), encoded by AM2010_RS13065.
- H+ + Prephenate → H2O + CO2 + Phenylpyruvate in the cytosol. prephenate hydro-lyase (decarboxylating; phenylpyruvate-forming) (EC 4.2.1.51, 4.2.1.91), encoded by AM2010_RS00085.
- Oxaloacetate + Pretyrosine ⇌ L-Aspartate + Prephenate in the cytosol. L-arogenate:2-oxoglutarate aminotransferase (EC 2.6.1.57, 2.6.1.78), encoded by AM2010_RS13060.
- NADP + Shikimate ⇌ NADPH + H+ + 3-Dehydroshikimate in the cytosol. Shikimate:NADP+ 3-oxidoreductase (EC 1.1.1.25, 1.1.1.282), encoded by AM2010_RS11330.
- H2O + Phosphoenolpyruvate + D-Erythrose4-phosphate → Phosphate + DAHP in the cytosol. Phosphoenolpyruvate:D-erythrose-4-phosphate C-(1-carboxyvinyl)transferase (phosphate hydrolysing, 2-carboxy-2-oxoethyl-forming) (EC 2.5.1.54, 4.1.2.15), encoded by AM2010_RS07670.
- DAHP → Phosphate + 5-Dehydroquinate in the cytosol. 2-Dehydro-3-deoxy-D-arabino-heptonate 7-phosphate phosphate-lyase (cyclyzing) (EC 4.2.3.4), encoded by AM2010_RS05040.
- 5-Dehydroquinate → H2O + 3-Dehydroshikimate in the cytosol. 3-Dehydroquinate hydro-lyase (EC 4.2.1.10), encoded by AM2010_RS03430.